AGORA2 Streptococcus pneumoniae SP195: Transport, extracellular
Organism: Streptococcus pneumoniae SP195
142 reactions and 120 genes.

1. 4-aminobenzoic acid transport via proton symport
   4-Aminobenzoate [extracellular space] + proton [extracellular space] -> 4-Aminobenzoate [cytosol] + proton [cytosol]

2. Acetaldehyde Reversible Transport
   Acetaldehyde [extracellular space] <-> Acetaldehyde [cytosol]

3. N-acetylglucosamine transport via proton symport irreversible
   N-acetyl-D-glucosamine [extracellular space] + proton [extracellular space] -> N-acetyl-D-glucosamine [cytosol] + proton [cytosol]

4. N-Acetyl-D-glucosamine transport via PEP:Pyr PTS, EC 2.7.1.69
   N-acetyl-D-glucosamine [extracellular space] + Phosphoenolpyruvate [cytosol] -> N-acetyl-D-glucosamine 6-phosphate(2-) [cytosol] + Pyruvate [cytosol]
   Genes: unknown gene and SP195_RS08545 and SP195_RS06860 and SP195_RS06860

5. N-acetylneuraminic acid uptake via ABC transporter
   N-acetylneuraminate [extracellular space] + ATP [cytosol] + Water [cytosol] -> N-acetylneuraminate [cytosol] + ADP [cytosol] + proton [cytosol] + hydrogenphosphate [cytosol]

6. acetate transporter
   Acetate [extracellular space] <-> Acetate [cytosol]

7. adenine transport in via proton symport
   Adenine [extracellular space] + proton [extracellular space] -> Adenine [cytosol] + proton [cytosol]

8. L-alanyl-L-aspartate transport via ABC system
   L-alanyl-L-aspartate [extracellular space] + ATP [cytosol] + Water [cytosol] -> ADP [cytosol] + L-alanyl-L-aspartate [cytosol] + proton [cytosol] + hydrogenphosphate [cytosol]
   Genes: SP195_RS12225 or SP195_RS12215 or SP195_RS12220 or (SP195_RS02325 or SP195_RS14315 or SP195_RS14870 or SP195_RS07775 or SP195_RS12205)

9. L-alanyl-L-glutamine transport via ABC system
   L-alanyl-L-glutamine [extracellular space] + ATP [cytosol] + Water [cytosol] -> ADP [cytosol] + L-alanyl-L-glutamine [cytosol] + proton [cytosol] + hydrogenphosphate [cytosol]
   Genes: SP195_RS12225 or SP195_RS12215 or SP195_RS12220 or (SP195_RS02325 or SP195_RS14315 or SP195_RS14870 or SP195_RS07775 or SP195_RS12205)

10. L-alanyl-L-glutamate transport via ABC system
   L-alanyl-L-glutamate [extracellular space] + ATP [cytosol] + Water [cytosol] -> ADP [cytosol] + L-alanyl-L-glutamate [cytosol] + proton [cytosol] + hydrogenphosphate [cytosol]
   Genes: SP195_RS12225 or SP195_RS12215 or SP195_RS12220 or (SP195_RS12205 or SP195_RS02325 or SP195_RS14315 or SP195_RS07775 or SP195_RS14870)

11. L-alanylglycine transport via ABC system
   L-alanylglycine [extracellular space] + ATP [cytosol] + Water [cytosol] -> ADP [cytosol] + L-alanylglycine [cytosol] + proton [cytosol] + hydrogenphosphate [cytosol]
   Genes: SP195_RS12225 or SP195_RS12215 or SP195_RS12220 or (SP195_RS12205 or SP195_RS14315 or SP195_RS14870 or SP195_RS07775 or SP195_RS02325)

12. L-alanyl-L-histidine transport via ABC system
   L-alanyl-L-histidine [extracellular space] + ATP [cytosol] + Water [cytosol] -> ADP [cytosol] + L-alanyl-L-histidine [cytosol] + proton [cytosol] + hydrogenphosphate [cytosol]
   Genes: SP195_RS12225 or SP195_RS12215 or SP195_RS12220 or (SP195_RS12205 or SP195_RS14315 or SP195_RS14870 or SP195_RS07775 or SP195_RS02325)

13. L-alanyl-L-leucine transport via ABC system
   L-alanyl-L-leucine [extracellular space] + ATP [cytosol] + Water [cytosol] -> ADP [cytosol] + L-alanyl-L-leucine [cytosol] + proton [cytosol] + hydrogenphosphate [cytosol]
   Genes: SP195_RS12225 or SP195_RS12215 or SP195_RS12220 or (SP195_RS12205 or SP195_RS14315 or SP195_RS14870 or SP195_RS07775 or SP195_RS02325)

14. L-alanyl-L-threonine transport via ABC system
   L-alanyl-L-threonine [extracellular space] + ATP [cytosol] + Water [cytosol] -> ADP [cytosol] + L-alanyl-L-threonine [cytosol] + proton [cytosol] + hydrogenphosphate [cytosol]
   Genes: SP195_RS12225 or SP195_RS12215 or SP195_RS12220 or (SP195_RS12205 or SP195_RS02325 or SP195_RS07775 or SP195_RS14870 or SP195_RS14315)

15. L-Alanine Reversible Transport via Proton Symport
   L-alanine [extracellular space] + proton [extracellular space] <-> L-alanine [cytosol] + proton [cytosol]

16. arbutin transport via PEP:Pyr PTS
   Arbutin [extracellular space] + Phosphoenolpyruvate [cytosol] -> Arbutin 6-phosphate [cytosol] + Pyruvate [cytosol]
   Genes: SP195_RS05390 and SP195_RS05390 and unknown gene and SP195_RS08545 and SP195_RS05390

17. L-arabinose transport via ABC system, EC 3.6.3.17
   L-arabinose [extracellular space] + ATP [cytosol] + Water [cytosol] -> ADP [cytosol] + L-arabinose [cytosol] + proton [cytosol] + hydrogenphosphate [cytosol]
   Genes: (SP195_RS12175 and (SP195_RS12180 or SP195_RS10445) and (SP195_RS06420 or SP195_RS12185)) or SP195_RS07270

18. L-arginine transport via ABC system, EC 3.6.3.21
   L-arginine [extracellular space] + ATP [cytosol] + Water [cytosol] -> ADP [cytosol] + L-arginine [cytosol] + proton [cytosol] + hydrogenphosphate [cytosol]
   Genes: 453363.4.1752_30.peg or 453363.4.79_30.peg

19. Y+Lat2 Utilized Transport
   L-arginine [extracellular space] + Ornithine [cytosol] <-> L-arginine [cytosol] + Ornithine [extracellular space]
   Genes: 453363.4.1165.peg

20. L arginine transport in via proton symport
   L-arginine [extracellular space] + proton [extracellular space] -> L-arginine [cytosol] + proton [cytosol]

21. L-asparagine reversible transport via proton symport
   L-asparagine [extracellular space] + proton [extracellular space] <-> L-asparagine [cytosol] + proton [cytosol]

22. L-aspartate reversible transport via proton symport
   L-aspartate [extracellular space] + proton [extracellular space] <-> L-aspartate [cytosol] + proton [cytosol]

23. Calcium transport via proton antiport, irreversible
   calcium(2+) [extracellular space] + proton [cytosol] -> calcium(2+) [cytosol] + proton [extracellular space]

24. cadmium transport out via ABC system, EC 3.6.3.3, 3.6.3.46
   ATP [cytosol] + Cadmium [cytosol] + Water [cytosol] -> ADP [cytosol] + Cadmium [extracellular space] + proton [cytosol] + hydrogenphosphate [cytosol]
   Genes: SP195_RS09280 or SP195_RS05960

25. cadmium transport out via antiport, reversible
   Cadmium [cytosol] + proton [extracellular space] + potassium [extracellular space] <-> Cadmium [extracellular space] + proton [cytosol] + potassium [cytosol]
   Genes: SP195_RS12370

26. potassium transport via uniport reversible (facilitated diffusion)
   potassium [extracellular space] <-> potassium [cytosol]

27. potassium proton antiporter irreversible
   proton [extracellular space] + potassium [cytosol] -> proton [cytosol] + potassium [extracellular space]
   Genes: (SP195_RS05000 or SP195_RS10490) or (SP195_RS10485 or SP195_RS05005)

28. Zinc transport out via antiport
   proton [extracellular space] + potassium [extracellular space] + Zinc [cytosol] <-> proton [cytosol] + potassium [cytosol] + Zinc [extracellular space]
   Genes: SP195_RS12370

29. zinc transport via ABC system, EC 3.6.3.5
   ATP [cytosol] + Water [cytosol] + Zinc [extracellular space] -> ADP [cytosol] + proton [cytosol] + hydrogenphosphate [cytosol] + Zinc [cytosol]
   Genes: SP195_RS09605 and unknown gene and SP195_RS09610

30. cellobiose transport via PEPPyr PTS
   cellobiose [extracellular space] + Phosphoenolpyruvate [cytosol] -> 6-Phospho-beta-D-glucosyl-(1,4)-D-glucose [cytosol] + Pyruvate [cytosol]
   Genes: ((SP195_RS12570 or SP195_RS11630 or SP195_RS06350) and (SP195_RS06355 or SP195_RS11640 or SP195_RS06335 or SP195_RS12560 or SP195_RS04975)) or (SP195_RS11635 or SP195_RS12565 or SP195_RS06345)

31. L-cysteinylglycine transport via ABC system
   ATP [cytosol] + L-cysteinylglycine [extracellular space] + Water [cytosol] -> ADP [cytosol] + L-cysteinylglycine [cytosol] + proton [cytosol] + hydrogenphosphate [cytosol]
   Genes: SP195_RS12225 or SP195_RS12215 or SP195_RS12220 or (SP195_RS14870 or SP195_RS07775 or SP195_RS14315 or SP195_RS02325 or SP195_RS12205)

32. CO2 Transporter via Diffusion
   Carbon dioxide [extracellular space] <-> Carbon dioxide [cytosol]

33. cobalt transport in/out via permease (no H+)
   Co2+ [cytosol] <-> Co2+ [extracellular space]
   Genes: SP195_RS14575 or SP195_RS06540

34. L-cysteine transport via ABC system, EC 3.6.3.21
   ATP [cytosol] + L-cysteine [extracellular space] + Water [cytosol] -> ADP [cytosol] + L-cysteine [cytosol] + proton [cytosol] + hydrogenphosphate [cytosol]
   Genes: 453363.4.1304_19.peg or 453363.4.1568_20.peg or 453363.4.248_19.peg

35. M-diaminopimelic acid ABC transport
   meso-2,6-Diaminoheptanedioate [extracellular space] + ATP [cytosol] + Water [cytosol] -> meso-2,6-Diaminoheptanedioate [cytosol] + ADP [cytosol] + proton [cytosol] + hydrogenphosphate [cytosol]

36. Gemcitabine (2,2-difluorodeoxycytidine) Purine nucleoside ABC transporter
   ATP [cytosol] + Gemcitabine [extracellular space] + Water [cytosol] -> ADP [cytosol] + Gemcitabine [cytosol] + proton [cytosol] + hydrogenphosphate [cytosol]
   Genes: 453363.4.1725_25.peg or 453363.4.1726_24.peg or 453363.4.1727_23.peg or 453363.4.1728_22.peg

37. 2,2-Difluorodeoxyuridine export
   2,2-Difluorodeoxyuridine [cytosol] -> 2,2-Difluorodeoxyuridine [extracellular space]
   Genes: 453363.4.1725_25.peg or 453363.4.1726_24.peg or 453363.4.1727_23.peg or 453363.4.1728_22.peg

38. ethanol reversible transport via proton symport
   Ethanol [extracellular space] + proton [extracellular space] <-> Ethanol [cytosol] + proton [cytosol]

39. iron (II) transport via ABC system
   ATP [cytosol] + Fe2+ [extracellular space] + Water [cytosol] -> ADP [cytosol] + Fe2+ [cytosol] + proton [cytosol] + hydrogenphosphate [cytosol]

40. iron (III) transport via ABC system, EC 3.6.3.30
   ATP [cytosol] + Fe3+ [extracellular space] + Water [cytosol] -> ADP [cytosol] + Fe3+ [cytosol] + proton [cytosol] + hydrogenphosphate [cytosol]

41. Folate Transport by ABCa11
   ATP [cytosol] + Folate [cytosol] + Water [cytosol] -> ADP [cytosol] + Folate [extracellular space] + proton [cytosol] + hydrogenphosphate [cytosol]
   Genes: 453363.4.1237_27.peg or 453363.4.1238_27.peg

42. formate transport via diffusion
   Formate [extracellular space] <-> Formate [cytosol]

43. D-fructose transport via PEP:Pyr PTS
   D-Fructose [extracellular space] + Phosphoenolpyruvate [cytosol] -> D-Fructose 1-phosphate [cytosol] + Pyruvate [cytosol]
   Genes: SP195_RS14415 and SP195_RS14415 and SP195_RS14415 and SP195_RS08545 and unknown gene

44. Transport of D-Fructose via Uniport
   D-Fructose [extracellular space] <-> D-Fructose [cytosol]

45. Galactitol transport via PEP:Pyr PTS
   galactitol [extracellular space] + Phosphoenolpyruvate [cytosol] -> Galactitol 1-phosphate [cytosol] + Pyruvate [cytosol]
   Genes: unknown gene and SP195_RS08545 and unknown genes

46. D-galactose transport via ABC system, EC 3.6.3.17
   ATP [cytosol] + D-Galactose [extracellular space] + Water [cytosol] -> ADP [cytosol] + D-Galactose [cytosol] + proton [cytosol] + hydrogenphosphate [cytosol]

47. D-glucosamine transport via PEP:Pyr PTS
   D-Glucosamine [extracellular space] + Phosphoenolpyruvate [cytosol] -> D-Glucosamine 6-phosphate [cytosol] + Pyruvate [cytosol]
   Genes: SP195_RS08545 and unknown gene

48. Glycoaldehydye reversible transport
   glycolaldehyde [extracellular space] <-> glycolaldehyde [cytosol]

49. glucuronate transport in via proton symport
   D-glucuronate [extracellular space] + proton [extracellular space] <-> D-glucuronate [cytosol] + proton [cytosol]

50. D-glucose transport via ABC system, EC 3.6.3.17
   ATP [cytosol] + D-glucose [extracellular space] + Water [cytosol] -> ADP [cytosol] + D-glucose [cytosol] + proton [cytosol] + hydrogenphosphate [cytosol]
   Genes: ((SP195_RS12180 or SP195_RS10445) and (SP195_RS12185 or SP195_RS06420) and SP195_RS12175) or SP195_RS07270

51. D-glucose transport via PEP:Pyr PTS
   D-glucose [extracellular space] + Phosphoenolpyruvate [cytosol] -> D-Glucose 6-phosphate [cytosol] + Pyruvate [cytosol]
   Genes: (unknown gene and SP195_RS08545 and unknown genes or (SP195_RS06075 and SP195_RS06075)

52. L-glutamate transport via proton symport, reversible
   L-glutamate [extracellular space] + proton [extracellular space] <-> L-glutamate [cytosol] + proton [cytosol]

53. Glycyl-L-asparagine transport via ABC system
   ATP [cytosol] + Glycyl-L-asparagine [extracellular space] + Water [cytosol] -> ADP [cytosol] + Glycyl-L-asparagine [cytosol] + proton [cytosol] + hydrogenphosphate [cytosol]
   Genes: SP195_RS12225 or SP195_RS12215 or SP195_RS12220 or (SP195_RS02325 or SP195_RS07775 or SP195_RS14870 or SP195_RS14315 or SP195_RS12205)

54. Glycyl-L-aspartate transport via ABC system
   ATP [cytosol] + Glycyl-L-aspartate [extracellular space] + Water [cytosol] -> ADP [cytosol] + Glycyl-L-aspartate [cytosol] + proton [cytosol] + hydrogenphosphate [cytosol]
   Genes: SP195_RS12225 or SP195_RS12215 or SP195_RS12220 or (SP195_RS12205 or SP195_RS02325 or SP195_RS14315 or SP195_RS07775 or SP195_RS14870)

55. Glycine betaine transport via ABC system
   ATP [cytosol] + glycine betaine [extracellular space] + Water [cytosol] -> ADP [cytosol] + glycine betaine [cytosol] + proton [cytosol] + hydrogenphosphate [cytosol]
   Genes: SP195_RS12350 or SP195_RS12355

56. Gly-Cys ABC transporter
   ATP [cytosol] + Gly-Cys [extracellular space] + Water [cytosol] -> ADP [cytosol] + Gly-Cys [cytosol] + proton [cytosol] + hydrogenphosphate [cytosol]
   Genes: SP195_RS12225 or SP195_RS12215 or SP195_RS12220 or (SP195_RS12205 or SP195_RS14315 or SP195_RS14870 or SP195_RS07775 or SP195_RS02325)

57. Glycerol Transport via Channel
   Glycerol [cytosol] <-> Glycerol [extracellular space]
   Genes: SP195_RS09655

58. Glycyl-L-glutamine transport via ABC system
   ATP [cytosol] + Glycyl-L-glutamine [extracellular space] + Water [cytosol] -> ADP [cytosol] + Glycyl-L-glutamine [cytosol] + proton [cytosol] + hydrogenphosphate [cytosol]
   Genes: SP195_RS12225 or SP195_RS12215 or SP195_RS12220 or (SP195_RS02325 or SP195_RS07775 or SP195_RS14870 or SP195_RS14315 or SP195_RS12205)

59. Glycyl-L-glutamate transport via ABC system
   ATP [cytosol] + Glycyl-L-glutamate [extracellular space] + Water [cytosol] -> ADP [cytosol] + Glycyl-L-glutamate [cytosol] + proton [cytosol] + hydrogenphosphate [cytosol]
   Genes: SP195_RS12225 or SP195_RS12215 or SP195_RS12220 or (SP195_RS02325 or SP195_RS14870 or SP195_RS07775 or SP195_RS14315 or SP195_RS12205)

60. Transport of Glycylleucine by the Apical Pept1 Amino Acid Transporters
   Glycylleucine [extracellular space] + proton [extracellular space] -> Glycylleucine [cytosol] + proton [cytosol]
   Genes: SP195_RS12225 or SP195_RS12215 or SP195_RS12220 or (SP195_RS14315 or SP195_RS07775 or SP195_RS14870 or SP195_RS02325 or SP195_RS12205)

61. Glycyl-L-methionine transport via ABC system
   ATP [cytosol] + Glycyl-L-methionine [extracellular space] + Water [cytosol] -> ADP [cytosol] + Glycyl-L-methionine [cytosol] + proton [cytosol] + hydrogenphosphate [cytosol]
   Genes: SP195_RS12225 or SP195_RS12215 or SP195_RS12220 or (SP195_RS12205 or SP195_RS07775 or SP195_RS14870 or SP195_RS14315 or SP195_RS02325)

62. Glycyl-L-phenylalanine transport via ABC system
   ATP [cytosol] + Glycylphenylalanine [extracellular space] + Water [cytosol] -> ADP [cytosol] + Glycylphenylalanine [cytosol] + proton [cytosol] + hydrogenphosphate [cytosol]
   Genes: SP195_RS12225 or SP195_RS12215 or SP195_RS12220 or (SP195_RS12205 or SP195_RS02325 or SP195_RS07775 or SP195_RS14870 or SP195_RS14315)

63. Glycyl-L-proline transport via ABC system
   ATP [cytosol] + Glycylproline [extracellular space] + Water [cytosol] -> ADP [cytosol] + Glycylproline [cytosol] + proton [cytosol] + hydrogenphosphate [cytosol]
   Genes: SP195_RS12225 or SP195_RS12215 or SP195_RS12220 or (SP195_RS12205 or SP195_RS07775 or SP195_RS14870 or SP195_RS14315 or SP195_RS02325)

64. Glycyl-L-tyrosine transport via ABC system
   ATP [cytosol] + Glycyl-L-tyrosine [extracellular space] + Water [cytosol] -> ADP [cytosol] + Glycyl-L-tyrosine [cytosol] + proton [cytosol] + hydrogenphosphate [cytosol]
   Genes: SP195_RS12225 or SP195_RS12215 or SP195_RS12220 or (SP195_RS12205 or SP195_RS14870 or SP195_RS07775 or SP195_RS14315 or SP195_RS02325)

65. H2O Transport via Diffusion
   Water [extracellular space] <-> Water [cytosol]

66. Heme transport via ABC system, EC 3.6.3.41
   ATP [cytosol] + Water [cytosol] + Protoheme [extracellular space] -> ADP [cytosol] + proton [cytosol] + Protoheme [cytosol] + hydrogenphosphate [cytosol]

67. Mercury (Hg+2) ABC transporter
   ATP [cytosol] + Water [cytosol] + Hg2+ [cytosol] -> ADP [cytosol] + proton [cytosol] + Hg2+ [extracellular space] + hydrogenphosphate [cytosol]
   Genes: SP195_RS05960 or SP195_RS09280

68. L-histidine reversible transport via proton symport
   proton [extracellular space] + L-histidine [extracellular space] <-> proton [cytosol] + L-histidine [cytosol]

69. Hydroxymethylpyrimidine transport via ABC
   4-Amino-5-hydroxymethyl-2-methylpyrimidine [extracellular space] + ATP [cytosol] + Water [cytosol] -> 4-Amino-5-hydroxymethyl-2-methylpyrimidine [cytosol] + ADP [cytosol] + proton [cytosol] + hydrogenphosphate [cytosol]
   Genes: 453363.4.343_26.peg or 453363.4.344_29.peg or 453363.4.345_28.peg

70. L-isoleucine transport via ABC system
   ATP [cytosol] + Water [cytosol] + L-isoleucine [extracellular space] -> ADP [cytosol] + proton [cytosol] + L-isoleucine [cytosol] + hydrogenphosphate [cytosol]
   Genes: 453363.4.372_22.peg or 453363.4.374_23.peg or 453363.4.375_26.peg or 453363.4.376_25.peg or 453363.4.377_24.peg

71. Transport of L-Isoleucine  via Diffusion
   L-isoleucine [extracellular space] <-> L-isoleucine [cytosol]
   Genes: 453363.4.1306_29.peg

72. L isoleucine transport in via proton symport
   proton [extracellular space] + L-isoleucine [extracellular space] -> proton [cytosol] + L-isoleucine [cytosol]
   Genes: SP195_RS05570

73. Transport of L-Isoleucine  via Sodium Symport
   L-isoleucine [extracellular space] + Sodium [extracellular space] -> L-isoleucine [cytosol] + Sodium [cytosol]
   Genes: 453363.4.257_27.peg

74. Inulin import through ABC transport system
   ATP [cytosol] + Water [cytosol] + Chicory inulin [extracellular space] -> ADP [cytosol] + proton [cytosol] + Chicory inulin [cytosol] + hydrogenphosphate [cytosol]

75. Lactose transport via PEP:Pyr PTS, EC 2.8.3.1
   Lactose [extracellular space] + Phosphoenolpyruvate [cytosol] -> Lactose 6-phosphate [cytosol] + Pyruvate [cytosol]
   Genes: (SP195_RS08585 or SP195_RS04995) or (SP195_RS08590 or SP195_RS04985) or (SP195_RS08585 or SP195_RS04995)

76. L-leucine transport via ABC system
   ATP [cytosol] + Water [cytosol] + L-leucine [extracellular space] -> ADP [cytosol] + proton [cytosol] + L-leucine [cytosol] + hydrogenphosphate [cytosol]
   Genes: 453363.4.372_22.peg or 453363.4.374_23.peg or 453363.4.375_26.peg or 453363.4.376_25.peg or 453363.4.377_24.peg

77. L-leucine reversible transport via proton symport
   proton [extracellular space] + L-leucine [extracellular space] <-> proton [cytosol] + L-leucine [cytosol]
   Genes: SP195_RS05570

78. Transport of L-Leucine via Sodium Symport
   L-leucine [extracellular space] + Sodium [extracellular space] -> L-leucine [cytosol] + Sodium [cytosol]
   Genes: 453363.4.257_27.peg

79. L-lysine reversible transport via proton symport
   proton [extracellular space] + L-lysine [extracellular space] <-> proton [cytosol] + L-lysine [cytosol]
   Genes: 453363.4.78_23.peg

80. L-Lactate Reversible Transport via Proton Symport
   proton [extracellular space] + L-lactate [extracellular space] <-> proton [cytosol] + L-lactate [cytosol]

81. maltohexaose transport via ABC system
   ATP [cytosol] + Water [cytosol] + Maltohexaose [extracellular space] -> ADP [cytosol] + proton [cytosol] + Maltohexaose [cytosol] + hydrogenphosphate [cytosol]
   Genes: SP195_RS09320 or SP195_RS09325 or SP195_RS09315

82. Maltotriose transport via ABC system, EC 3.6.3
   ATP [cytosol] + Water [cytosol] + maltotriose [extracellular space] -> ADP [cytosol] + proton [cytosol] + maltotriose [cytosol] + hydrogenphosphate [cytosol]
   Genes: SP195_RS09325 and unknown gene and SP195_RS09315 and SP195_RS09320

83. maltose transport via ABC system, EC 3.6.3.19
   ATP [cytosol] + Water [cytosol] + Maltose [extracellular space] -> ADP [cytosol] + proton [cytosol] + Maltose [cytosol] + hydrogenphosphate [cytosol]
   Genes: (SP195_RS12175 and (SP195_RS06420 or SP195_RS12185) and (SP195_RS12180 or SP195_RS10445)) or SP195_RS07270 or (SP195_RS09320 and SP195_RS09315 and SP195_RS09325)

84. maltose transport via PEP:Pyr PTS
   Maltose [extracellular space] + Phosphoenolpyruvate [cytosol] -> Maltose 6-phosphate [cytosol] + Pyruvate [cytosol]
   Genes: SP195_RS06075 and SP195_RS08545 and unknown gene and SP195_RS06075

85. mannotriose transport via ABC transporter
   ATP [cytosol] + Water [cytosol] + mannotriose (beta-1,4) [extracellular space] -> ADP [cytosol] + proton [cytosol] + mannotriose (beta-1,4) [cytosol] + hydrogenphosphate [cytosol]

86. D-mannose transport via PEP:Pyr PTS
   D-Mannose [extracellular space] + Phosphoenolpyruvate [cytosol] -> D-Mannose 6-phosphate [cytosol] + Pyruvate [cytosol]
   Genes: (SP195_RS11795 or SP195_RS09560) or (unknown gene and SP195_RS08545 and SP195_RS11805 and SP195_RS11805 and (SP195_RS09565 or SP195_RS11800))

87. L-methionyl-L-alanine transport via ABC system
   ATP [cytosol] + Water [cytosol] + L-methionyl-L-alanine [extracellular space] -> ADP [cytosol] + proton [cytosol] + L-methionyl-L-alanine [cytosol] + hydrogenphosphate [cytosol]
   Genes: SP195_RS12225 or SP195_RS12215 or SP195_RS12220 or (SP195_RS12205 or SP195_RS14315 or SP195_RS07775 or SP195_RS14870 or SP195_RS02325)

88. D-methionine transport via ABC system
   ATP [cytosol] + Water [cytosol] + D-Methionine [extracellular space] -> ADP [cytosol] + proton [cytosol] + D-Methionine [cytosol] + hydrogenphosphate [cytosol]
   Genes: SP195_RS10120 and unknown gene and SP195_RS10135

89. L-methionine S-oxide transport via ABC system
   ATP [cytosol] + Water [cytosol] + L-Methionine Sulfoxide [extracellular space] -> ADP [cytosol] + proton [cytosol] + L-Methionine Sulfoxide [cytosol] + hydrogenphosphate [cytosol]
   Genes: SP195_RS10135 and unknown gene and SP195_RS10120

90. L-methionine R-oxide transport via ABC system
   ATP [cytosol] + Water [cytosol] + L-methionine-R-sulfoxide [extracellular space] -> ADP [cytosol] + proton [cytosol] + L-methionine-R-sulfoxide [cytosol] + hydrogenphosphate [cytosol]
   Genes: SP195_RS10120 and unknown gene and SP195_RS10135

91. L-methionine transport via ABC system
   ATP [cytosol] + Water [cytosol] + L-methionine [extracellular space] -> ADP [cytosol] + proton [cytosol] + L-methionine [cytosol] + hydrogenphosphate [cytosol]
   Genes: 453363.4.113_26.peg or 453363.4.115_27.peg or 453363.4.116_28.peg or 453363.4.1300_24.peg or 453363.4.1303_25.peg or 453363.4.1798_23.peg or 453363.4.2032_23.peg or 453363.4.317_23.peg

92. Menaquinone secretion (menaquinone 7)
   Menaquinone 7 [extracellular space] -> Menaquinone 7 [cytosol]

93. mannitol transport via PEP:Pyr PTS
   D-Mannitol [extracellular space] + Phosphoenolpyruvate [cytosol] -> D-Mannitol 1-phosphate [cytosol] + Pyruvate [cytosol]
   Genes: unknown genes and SP195_RS08545 and unknown genes

94. manganese transport via ABC system, EC 3.6.3.35
   ATP [cytosol] + Water [cytosol] + Mn2+ [extracellular space] -> ADP [cytosol] + proton [cytosol] + Mn2+ [cytosol] + hydrogenphosphate [cytosol]
   Genes: SP195_RS07035 and unknown gene and SP195_RS07025 and SP195_RS07030

95. Nicotinic acid transport in via ABC transporter
   ATP [cytosol] + Water [cytosol] + Nicotinate [extracellular space] -> ADP [cytosol] + proton [cytosol] + Nicotinate [cytosol] + hydrogenphosphate [cytosol]
   Genes: 453363.4.1009.peg

96. Sodium Proton Antiporter (H:Na Is 1:1)
   proton [extracellular space] + Sodium [cytosol] <-> proton [cytosol] + Sodium [extracellular space]
   Genes: SP195_RS05675 or (unknown gene and SP195_RS05675)

97. Nicotinamide transport by proton symport reversible
   proton [cytosol] + Nicotinamide [cytosol] <-> proton [extracellular space] + Nicotinamide [extracellular space]

98. Transport of Ammonium ion, EC 3.2.1.18
   Ammonium [extracellular space] <-> Ammonium [cytosol]

99. NMN permease
   NMN [extracellular space] -> NMN [cytosol]
   Genes: 453363.4.1827_8.peg

100. O2 transport in via diffusion
   O2 [extracellular space] -> O2 [cytosol]

101. Lead (Pb+2) ABC transporter
   ATP [cytosol] + Water [cytosol] + Lead [cytosol] -> ADP [cytosol] + proton [cytosol] + Lead [extracellular space] + hydrogenphosphate [cytosol]
   Genes: SP195_RS05960 or SP195_RS09280

102. phosphate transport via ABC system, EC 3.6.3.27
   ATP [cytosol] + Water [cytosol] + hydrogenphosphate [extracellular space] -> ADP [cytosol] + proton [cytosol] + 2 hydrogenphosphate [cytosol]
   Genes: (SP195_RS09210 or SP195_RS10955) and (SP195_RS09215 or SP195_RS10950 or SP195_RS10945) and (SP195_RS09205 or SP195_RS10960) and (SP195_RS09200 or SP195_RS10965)

103. PIt7ir
   3 Sodium [extracellular space] + hydrogenphosphate [extracellular space] -> 3 Sodium [cytosol] + hydrogenphosphate [cytosol]
   Genes: SP195_RS05070

104. Pantothenate transport via ECF transporter
   ATP [cytosol] + Water [cytosol] + (R)-Pantothenate [extracellular space] -> ADP [cytosol] + proton [cytosol] + hydrogenphosphate [cytosol] + (R)-Pantothenate [cytosol]

105. L-proline transport via ABC system
   ATP [cytosol] + Water [cytosol] + L-proline [extracellular space] -> ADP [cytosol] + proton [cytosol] + hydrogenphosphate [cytosol] + L-proline [cytosol]
   Genes: SP195_RS12350 or SP195_RS12355

106. Putrescine-ABC transport, EC 3.6.3.31
   ATP [cytosol] + Water [cytosol] + Putrescine [extracellular space] -> ADP [cytosol] + proton [cytosol] + hydrogenphosphate [cytosol] + Putrescine [cytosol]
   Genes: SP195_RS10900 and unknown genes and SP195_RS10895 and unknown gene and SP195_RS10905 and SP195_RS10910

107. Pyridoxine transport via ECF transporter
   ATP [cytosol] + Water [cytosol] + Pyridoxine [extracellular space] -> ADP [cytosol] + proton [cytosol] + hydrogenphosphate [cytosol] + Pyridoxine [cytosol]
   Genes: 453363.4.639_18.peg

108. Ubiquinone-8 uptake via ABC transporter
   ATP [cytosol] + Water [cytosol] + Ubiquinone-8 [extracellular space] -> ADP [cytosol] + proton [cytosol] + hydrogenphosphate [cytosol] + Ubiquinone-8 [cytosol]

109. raffinose transport via ABC system (import)
   ATP [cytosol] + Water [cytosol] + Raffinose [extracellular space] -> ADP [cytosol] + proton [cytosol] + hydrogenphosphate [cytosol] + Raffinose [cytosol]

110. riboflavin transport in via proton symport reversible
   proton [extracellular space] + Riboflavin [extracellular space] <-> proton [cytosol] + Riboflavin [cytosol]
   Genes: SP195_RS05040

111. Riboflavin Transport (ATP Dependent)
   ATP [cytosol] + Water [cytosol] + Riboflavin [extracellular space] -> ADP [cytosol] + proton [cytosol] + hydrogenphosphate [cytosol] + Riboflavin [cytosol]
   Genes: 453363.4.118.peg

112. salicin transport via PEP:Pyr PTS
   Phosphoenolpyruvate [cytosol] + Salicin [extracellular space] -> Pyruvate [cytosol] + Salicin 6-phosphate [cytosol]
   Genes: SP195_RS05390 and unknown gene and SP195_RS08545 and SP195_RS05390 and SP195_RS05390

113. D sorbitol transport via PEPPyr PTS
   Phosphoenolpyruvate [cytosol] + D-glucitol [extracellular space] -> Pyruvate [cytosol] + D-Sorbitol 6-phosphate [cytosol]
   Genes: unknown genes and SP195_RS08545 and unknown genes

114. sulfate transport in via proton symport
   proton [extracellular space] + sulfate [extracellular space] <-> proton [cytosol] + sulfate [cytosol]

115. spermidine transport via ABC system, EC 3.6.3.31
   ATP [cytosol] + Water [cytosol] + Spermidine [extracellular space] -> ADP [cytosol] + proton [cytosol] + hydrogenphosphate [cytosol] + Spermidine [cytosol]
   Genes: SP195_RS10900 and unknown genes and SP195_RS10910 and SP195_RS10895 and unknown gene and SP195_RS10905

116. stachyose transport via ABC system (import)
   ATP [cytosol] + Water [cytosol] + Stachyose [extracellular space] -> ADP [cytosol] + proton [cytosol] + hydrogenphosphate [cytosol] + Stachyose [cytosol]

117. succinate transport via proton symport
   proton [extracellular space] + Succinate [extracellular space] <-> proton [cytosol] + Succinate [cytosol]

118. sucrose transport via PEP:Pyr PTS, EC 2.7.1.69
   Phosphoenolpyruvate [cytosol] + Sucrose [extracellular space] -> Pyruvate [cytosol] + Sucrose 6-phosphate [cytosol]
   Genes: SP195_RS06680 and SP195_RS06680 and unknown gene and SP195_RS08545

119. thiamine transport via ABC system
   ATP [cytosol] + Water [cytosol] + Thiamin [extracellular space] -> ADP [cytosol] + proton [cytosol] + hydrogenphosphate [cytosol] + Thiamin [cytosol]
   Genes: 453363.4.1214_25.peg or 453363.4.1215_43.peg or 453363.4.1216_44.peg

120. L-threonine reversible transport via proton symport
   proton [extracellular space] + L-threonine [extracellular space] <-> proton [cytosol] + L-threonine [cytosol]

121. Trimethylamine N-oxide transport via proton symport, reversible
   proton [extracellular space] + Trimethylamine N-oxide [extracellular space] <-> proton [cytosol] + Trimethylamine N-oxide [cytosol]

122. Trimethylamine transport via proton symport, reversible
   proton [extracellular space] + trimethylamine [extracellular space] <-> proton [cytosol] + trimethylamine [cytosol]

123. trehalose transport via PEP:Pyr PTS, EC 2.7.1.69
   Phosphoenolpyruvate [cytosol] + Trehalose [extracellular space] -> Pyruvate [cytosol] + alpha,alpha-Trehalose 6-phosphate [cytosol]
   Genes: unknown gene and SP195_RS08545 and SP195_RS12250 and SP195_RS12250

124. uracil transport in via proton symport
   proton [extracellular space] + uracil [extracellular space] -> proton [cytosol] + uracil [cytosol]
   Genes: SP195_RS09035

125. L-valine transport via ABC system
   ATP [cytosol] + Water [cytosol] + L-valine [extracellular space] -> ADP [cytosol] + proton [cytosol] + hydrogenphosphate [cytosol] + L-valine [cytosol]
   Genes: 453363.4.372_22.peg or 453363.4.374_23.peg or 453363.4.375_26.peg or 453363.4.376_25.peg or 453363.4.377_24.peg

126. L-Valine Transport via Diffusion (Extracellular to Cytosol)
   L-valine [extracellular space] <-> L-valine [cytosol]
   Genes: 453363.4.1306_29.peg

127. L valine transport in via proton symport
   proton [extracellular space] + L-valine [extracellular space] -> proton [cytosol] + L-valine [cytosol]
   Genes: SP195_RS05570

128. L-Valine Transport in via Sodium Symport
   Sodium [extracellular space] + L-valine [extracellular space] -> Sodium [cytosol] + L-valine [cytosol]
   Genes: 453363.4.257_27.peg

129. xanthine transport in via proton symport
   proton [extracellular space] + Xanthine [extracellular space] -> proton [cytosol] + Xanthine [cytosol]
   Genes: 453363.4.1838.peg

130. D-xylose transport via ABC system
   ATP [cytosol] + Water [cytosol] + aldehydo-D-xylose [extracellular space] -> ADP [cytosol] + proton [cytosol] + hydrogenphosphate [cytosol] + aldehydo-D-xylose [cytosol]

131. Free Diffusion
   formaldehyde [extracellular space] <-> formaldehyde [cytosol]

132. Major Facilitator(MFS) TCDB:2.A.1.14.6
   Chloride [extracellular space] <-> Chloride [cytosol]

133. 7-Aminoclonazepam transport, reversible, hypothetical reaction
   7-Aminoclonazepam [extracellular space] <-> 7-Aminoclonazepam [cytosol]

134. 7-Amino Nitrozepam transport, reversible, hypothetical reaction
   7-Amino Nitrozepam [extracellular space] <-> 7-Amino Nitrozepam [cytosol]

135. Chloramphenicol transport, reversible, hypothetical reaction
   Chloramphenicol [extracellular space] <-> Chloramphenicol [cytosol]

136. Clonazepam transport, reversible, hypothetical reaction
   Clonazepam [extracellular space] <-> Clonazepam [cytosol]

137. Nitrosochloramphenicol transport, reversible, hypothetical reaction
   Nitrosochloramphenicol [extracellular space] <-> Nitrosochloramphenicol [cytosol]

138. Nitrazepam transport, reversible, hypothetical reaction
   Nitrazepam, Benzalin, Neozepam [extracellular space] <-> Nitrazepam, Benzalin, Neozepam [cytosol]

139. Copper transport via ABC system, EC 3.6.3.4
   ATP [cytosol] + Cu2+ [extracellular space] + Water [cytosol] -> ADP [cytosol] + Cu2+ [cytosol] + proton [cytosol] + hydrogenphosphate [cytosol]
   Genes: SP195_RS05960 or SP195_RS09280

140. Copper export via ATPase, EC 3.6.3, 3.6.3.4
   ATP [cytosol] + Cu2+ [cytosol] + Water [cytosol] -> ADP [cytosol] + Cu2+ [extracellular space] + proton [cytosol] + hydrogenphosphate [cytosol]
   Genes: SP195_RS05960 or SP195_RS09280

141. magnesium transport via ABC system, EC 3.6.3.2
   ATP [cytosol] + Water [cytosol] + magnesium [extracellular space] -> ADP [cytosol] + proton [cytosol] + magnesium [cytosol] + hydrogenphosphate [cytosol]

142. magnesium transport in/out via permease (no H+)
   magnesium [cytosol] <-> magnesium [extracellular space]
   Genes: SP195_RS06540 or SP195_RS14575